One subsystem of GCF_012271835.1 (pascalaldo/bigg_models_data), a genome-scale metabolic model of an organism or community that the file does not name: 4 reactions and 3 genes.
The model file names no subsystems; reactions are grouped by the subsystem or pathway that their identifiers have in BiGG, VMH, KEGG or MetaCyc, so a group may be only a fragment of its pathway.

1. Dihydrodipicolinate reductase (NADH) reversible, EC 1.3.1.26
   2,3-Dihydrodipicolinate + H+ + NADH -> NAD+ + 2,3,4,5-Tetrahydrodipicolinate  (cytosol)
   Genes: CLOINNGCF_012271835_01860

2. L-2,3,4,5-tetrahydrodipicolinate N2-acetyltransferase, EC 2.3.1.-, 2.3.1.89
   Acetyl-CoA + H2O + 2,3,4,5-Tetrahydrodipicolinate <-> CoA + N-Acetyl-L-2-amino-6-oxopimelate  (cytosol)
   Genes: CLOINNGCF_012271835_01855

3. E N-acetyl-L,L-diaminopimelate aminotransferase, EC 2.6.1.-
   L-Glutamate + N-Acetyl-L-2-amino-6-oxopimelate <-> 2-Oxoglutarate + N6-Acetyl-LL-2,6-diaminoheptanedioate  (cytosol)

4. N-acetyl-L,L-diaminopimelate deacetylase, EC 3.5.1.47
   H2O + N6-Acetyl-LL-2,6-diaminoheptanedioate <-> LL-2,6-Diaminoheptanedioate + Acetate  (cytosol)
   Genes: CLOINNGCF_012271835_01885

Genes: CLOINNGCF_012271835_01885, CLOINNGCF_012271835_01860, CLOINNGCF_012271835_01855

Subsystem: Lysine biosynthesis